Organism: Homo sapiens
Category: Metabolite Pathway / Metabolic

## Description
A triglyceride (TG, triacylglycerol, TAG, or triacylglyceride) is an ester derived from glycerol and three fatty acids. Triglycerides are the main constituents of body fat in humans and other animals, as well as vegetable fat. They are also present in the blood to enable the bidirectional transference of adipose fat and blood glucose from the liver, and are a major component of human skin oils. (Wikipedia) De novo biosynthesis of triglycerides is also known as the phosphatidic acid pathway, and it is mainly associated with the liver and adipose tissue. All membrane-localized enzymes are coloured dark green in the image. First, dihydroxyacetone phosphate (or glycerone phosphate) from glycolysis is used by the cytosolic enzyme glycerol-3-phosphate dehydrogenase [NAD(+)] to synthesize sn-glycerol 3-phosphate. Second, the mitochondrial outer membrane enzyme glycerol-3-phosphate acyltransferase esterifies an acyl-group to the sn-1 position of sn-glycerol 3-phosphate to form 1-acyl-sn-glycerol 3-phosphate (lysophosphatidic acid or LPA). The next three steps are localized to the endoplasmic reticulum membrane. The enzyme 1-acyl-sn-glycerol-3-phosphate acyltransferase converts LPA into phosphatidic acid (1,2-diacyl-sn-glycerol 3-phosphate) by esterifying an acyl-group to the sn-2 position of the glycerol backbone. Next, magnesium-dependent phosphatidate phosphatase catalyzes the conversion of phosphatidic acid into diacylglycerol. Last, the enzyme diacylglycerol O-acyltransferase synthesizes triacylglycerol from diacylglycerol and a fatty acyl-CoA.

## Steps
1. NADH + Dihydroxyacetone phosphate + Hydrogen Ion => NAD + Glycerol 3-phosphate; catalysed by Glycerol-3-phosphate dehydrogenase [NAD(+)], cytoplasmic (GPD1)
2. Meadoyl-CoA + Glycerol 3-phosphate => Coenzyme A + LPA(20:3(5Z,8Z,11Z)/0:0); catalysed by Glycerol-3-phosphate acyltransferase 1, mitochondrial (GPAM)
3. Stearoyl-CoA + LPA(20:3(5Z,8Z,11Z)/0:0) => Coenzyme A + PA(20:3(5Z,8Z,11Z)/18:0); catalysed by 1-acyl-sn-glycerol-3-phosphate acyltransferase alpha (AGPAT1)
4. Water + PA(20:3(5Z,8Z,11Z)/18:0) => DG(20:3(5Z,8Z,11Z)/18:0/0:0) + Phosphate; catalysed by Phosphatidate phosphatase LPIN1 (LPIN1)
5. DG(20:3(5Z,8Z,11Z)/18:0/0:0) + Eicosatetraenoyl-CoA => Coenzyme A + TG(20:3(5Z,8Z,11Z)/18:0/20:4(8Z,11Z,14Z,17Z)); catalysed by Diacylglycerol O-acyltransferase 1 (DGAT1)

## Linked pathways
Glycolysis via Dihydroxyacetone phosphate

## Proteins
Glycerol-3-phosphate acyltransferase 1, mitochondrial (GPAM, Q9HCL2); Glycerol-3-phosphate dehydrogenase [NAD(+)], cytoplasmic (GPD1, P21695); 1-acyl-sn-glycerol-3-phosphate acyltransferase alpha (AGPAT1, Q99943); Diacylglycerol O-acyltransferase 1 (DGAT1, O75907); Phosphatidate phosphatase LPIN1 (LPIN1, Q14693)

## Metabolites
Coenzyme A; DG(20:3(5Z,8Z,11Z)/18:0/0:0); Dihydroxyacetone phosphate; Eicosatetraenoyl-CoA; Glycerol 3-phosphate; Hydrogen Ion; LPA(20:3(5Z,8Z,11Z)/0:0); Meadoyl-CoA; NAD; NADH; PA(20:3(5Z,8Z,11Z)/18:0); Phosphate; Stearoyl-CoA; TG(20:3(5Z,8Z,11Z)/18:0/20:4(8Z,11Z,14Z,17Z)); Water

## References
PMID 18238778, PMID 21873652, PMID 16214399, PMID 8944226, PMID 24549054, PMID 7772607, PMID 14702039, PMID 17974005

Pathway: De Novo Triacylglycerol Biosynthesis TG(20:3(5Z,8Z,11Z)/18:0/20:4(8Z,11Z,14Z,17Z)) (SMP0023050, PW023925)